One subsystem of AGORA 1.03 Clostridium spiroforme DSM 1552, a genome-scale metabolic model of Clostridium spiroforme DSM 1552: 97 reactions and 110 genes.

1. Demand for ATP, Cytosolic
   ATP + H2O -> ADP + H+ + phosphate  (cytosol)

2. DNA replication
   -> DNA replication  (cytosol)
   Genes: (428126.7.peg.1082 and 428126.7.peg.1093 and 428126.7.peg.1111 and 428126.7.peg.1122 and 428126.7.peg.1123 and 428126.7.peg.1259 and 428126.7.peg.1570 and 428126.7.peg.1574 and 428126.7.peg.1698 and 428126.7.peg.1846 and 428126.7.peg.1847 and 428126.7.peg.2050 and 428126.7.peg.2190 and 428126.7.peg.2194 and 428126.7.peg.2201 and 428126.7.peg.2202 and 428126.7.peg.2205 and 428126.7.peg.2206 and 428126.7.peg.357 and 428126.7.peg.514 and 428126.7.peg.64 and 428126.7.peg.700) or (428126.7.peg.1082 and 428126.7.peg.1093 and 428126.7.peg.1122 and 428126.7.peg.1123 and 428126.7.peg.1259 and 428126.7.peg.1570 and 428126.7.peg.1574 and 428126.7.peg.1698 and 428126.7.peg.1846 and 428126.7.peg.1847 and 428126.7.peg.2050 and 428126.7.peg.2190 and 428126.7.peg.2194 and 428126.7.peg.2201 and 428126.7.peg.2202 and 428126.7.peg.2205 and 428126.7.peg.2206 and 428126.7.peg.2242 and 428126.7.peg.357 and 428126.7.peg.514 and 428126.7.peg.64 and 428126.7.peg.700) or (428126.7.peg.1082 and 428126.7.peg.1111 and 428126.7.peg.1122 and 428126.7.peg.1123 and 428126.7.peg.1259 and 428126.7.peg.1570 and 428126.7.peg.1574 and 428126.7.peg.1698 and 428126.7.peg.1846 and 428126.7.peg.1847 and 428126.7.peg.2050 and 428126.7.peg.2190 and 428126.7.peg.2194 and 428126.7.peg.2201 and 428126.7.peg.2202 and 428126.7.peg.2205 and 428126.7.peg.2206 and 428126.7.peg.357 and 428126.7.peg.508 and 428126.7.peg.514 and 428126.7.peg.64 and 428126.7.peg.700) or (428126.7.peg.1082 and 428126.7.peg.1122 and 428126.7.peg.1123 and 428126.7.peg.1259 and 428126.7.peg.1570 and 428126.7.peg.1574 and 428126.7.peg.1698 and 428126.7.peg.1846 and 428126.7.peg.1847 and 428126.7.peg.2050 and 428126.7.peg.2190 and 428126.7.peg.2194 and 428126.7.peg.2201 and 428126.7.peg.2202 and 428126.7.peg.2205 and 428126.7.peg.2206 and 428126.7.peg.2242 and 428126.7.peg.357 and 428126.7.peg.508 and 428126.7.peg.514 and 428126.7.peg.64 and 428126.7.peg.700)

3. Protein biosynthesis
   -> Protein biosynthesis  (cytosol)
   Genes: (428126.7.peg.1072 and 428126.7.peg.1077 and 428126.7.peg.1085 and 428126.7.peg.1203 and 428126.7.peg.1242 and 428126.7.peg.1248 and 428126.7.peg.1249 and 428126.7.peg.1421 and 428126.7.peg.1422 and 428126.7.peg.1423 and 428126.7.peg.1424 and 428126.7.peg.1425 and 428126.7.peg.1426 and 428126.7.peg.1427 and 428126.7.peg.1428 and 428126.7.peg.1429 and 428126.7.peg.1430 and 428126.7.peg.1431 and 428126.7.peg.1432 and 428126.7.peg.1433 and 428126.7.peg.1434 and 428126.7.peg.1435 and 428126.7.peg.1436 and 428126.7.peg.1437 and 428126.7.peg.1438 and 428126.7.peg.1439 and 428126.7.peg.1440 and 428126.7.peg.1441 and 428126.7.peg.1446 and 428126.7.peg.1447 and 428126.7.peg.1448 and 428126.7.peg.1450 and 428126.7.peg.1519 and 428126.7.peg.1523 and 428126.7.peg.1577 and 428126.7.peg.1578 and 428126.7.peg.1600 and 428126.7.peg.1625 and 428126.7.peg.1647 and 428126.7.peg.1716 and 428126.7.peg.1720 and 428126.7.peg.1804 and 428126.7.peg.185 and 428126.7.peg.192 and 428126.7.peg.1922 and 428126.7.peg.1975 and 428126.7.peg.20 and 428126.7.peg.2005 and 428126.7.peg.2044 and 428126.7.peg.2051 and 428126.7.peg.2184 and 428126.7.peg.2200 and 428126.7.peg.2207 and 428126.7.peg.2241 and 428126.7.peg.2243 and 428126.7.peg.2253 and 428126.7.peg.2308 and 428126.7.peg.2309 and 428126.7.peg.2310 and 428126.7.peg.2314 and 428126.7.peg.2315 and 428126.7.peg.270 and 428126.7.peg.343 and 428126.7.peg.344 and 428126.7.peg.483 and 428126.7.peg.500 and 428126.7.peg.637 and 428126.7.peg.688 and 428126.7.peg.7 and 428126.7.peg.708 and 428126.7.peg.765 and 428126.7.peg.766 and 428126.7.peg.83 and 428126.7.peg.9 and 428126.7.peg.93 and 428126.7.peg.94) or (428126.7.peg.1072 and 428126.7.peg.1077 and 428126.7.peg.1085 and 428126.7.peg.1248 and 428126.7.peg.1249 and 428126.7.peg.1421 and 428126.7.peg.1422 and 428126.7.peg.1423 and 428126.7.peg.1424 and 428126.7.peg.1425 and 428126.7.peg.1426 and 428126.7.peg.1427 and 428126.7.peg.1428 and 428126.7.peg.1429 and 428126.7.peg.1430 and 428126.7.peg.1431 and 428126.7.peg.1432 and 428126.7.peg.1433 and 428126.7.peg.1434 and 428126.7.peg.1435 and 428126.7.peg.1436 and 428126.7.peg.1437 and 428126.7.peg.1438 and 428126.7.peg.1439 and 428126.7.peg.1440 and 428126.7.peg.1441 and 428126.7.peg.1446 and 428126.7.peg.1447 and 428126.7.peg.1448 and 428126.7.peg.1450 and 428126.7.peg.1519 and 428126.7.peg.1523 and 428126.7.peg.1577 and 428126.7.peg.1578 and 428126.7.peg.1600 and 428126.7.peg.1625 and 428126.7.peg.1647 and 428126.7.peg.1716 and 428126.7.peg.1720 and 428126.7.peg.1804 and 428126.7.peg.185 and 428126.7.peg.192 and 428126.7.peg.1922 and 428126.7.peg.1975 and 428126.7.peg.20 and 428126.7.peg.2005 and 428126.7.peg.2044 and 428126.7.peg.2051 and 428126.7.peg.2184 and 428126.7.peg.2200 and 428126.7.peg.2207 and 428126.7.peg.2241 and 428126.7.peg.2243 and 428126.7.peg.2253 and 428126.7.peg.2308 and 428126.7.peg.2309 and 428126.7.peg.2310 and 428126.7.peg.2314 and 428126.7.peg.2315 and 428126.7.peg.270 and 428126.7.peg.343 and 428126.7.peg.344 and 428126.7.peg.483 and 428126.7.peg.500 and 428126.7.peg.637 and 428126.7.peg.688 and 428126.7.peg.7 and 428126.7.peg.708 and 428126.7.peg.765 and 428126.7.peg.766 and 428126.7.peg.83 and 428126.7.peg.9 and 428126.7.peg.93 and 428126.7.peg.94)

4. RNA transcription
   -> RNA transcription  (cytosol)
   Genes: 428126.7.peg.1076 and 428126.7.peg.1095 and 428126.7.peg.1449 and 428126.7.peg.1699 and 428126.7.peg.2095 and 428126.7.peg.2208 and 428126.7.peg.2312 and 428126.7.peg.2313 and 428126.7.peg.658 and 428126.7.peg.945

Boundary reactions, cytosol, both ways: 4,5-dihydroxy-2,3-pentanedione; Produced biomass.

Boundary reactions, extracellular space, both ways: acetate; acetaldehyde; N-acetyl-D-glucosamine; D-alanine; L-alanine; L-alanyl-L-aspartate; L-alanyl-L-glutamine; L-alanyl-L-glutamate; L-alanylglycine; L-alanyl-L-histidine; L-alanyl-L-leucine; L-alanyl-L-threonine; L-arabinose; Arbutin; L-asparagine; L-aspartate(1-); Biotin; calcium(2+); Cadmium; cellobiose; L-cysteinylglycine; Chloride; carbon dioxide; Co2+; chromate; Cu2+; L-cysteine; ethanol; Fe2+; Fe3+; Formate; D-Fructose; D-glucose; L-glutamine; L-glutamate(1-); Glycine; Glycyl-L-asparagine; Glycyl-L-aspartate; Gly-Cys; Glycyl-L-glutamine; Glycyl-L-glutamate; Glycylleucine; Glycyl-L-methionine; Glycylphenylalanine; Glycylproline; Glycyl-L-tyrosine; proton; Water; Hg2+; L-histidine; Hypoxanthine; L-isoleucine; potassium; (R)-lactate; (S)-lactate; L-leucine; L-lysinium(1+); Maltose; D-Mannose; D-Methionine; L-methionine; L-methionyl-L-alanine; L-methionine-R-sulfoxide; L-Methionine Sulfoxide; magnesium; Mn2+; Sodium; Nicotinate; Ammonium; O2; Lead; L-phenylalanine; hydrogenphosphate; (R)-Pantothenate; L-proline; Putrescine; Pyridoxal; Riboflavin; Salicin; L-serine; sulfate; Spermidine; Succinate; Sucrose; L-threonine; L-tyrosine; uracil; Urea; L-valine; Xanthine; Zinc.

Subsystem: Exchange/demand reaction